One subsystem of Path2Models BMID000000141887, a genome-scale metabolic model of Frankia alni (strain ACN14a): 42 reactions and 45 genes.
The model assigns no subsystems; reactions are grouped by the KEGG pathway of their KEGG reaction, so a group may be only a fragment of its pathway. Arrows are two-way because the pipeline did not curate directions.

1. R07765, EC 1.3.1.93
   H(+) + NADH(2-) + (2E)-Octadecenoyl-[acp] ⇌ Octadecanoyl-[acyl-carrier protein] + NAD(+)  (intracellular)
   Genes: FRAAL4522
   KEGG R07765

2. Acyl-[acyl-carrier-protein],hydrogen-donor:oxygen oxidoreductase, EC 1.14.19.2
   Oleoyl-[acyl-carrier protein] + 2 H2O + an oxidized electron acceptor ⇌ Octadecanoyl-[acyl-carrier protein] + AH2 + dioxygen  (intracellular)
   Genes: FRAAL0670 or FRAAL3781
   KEGG R03370

3. R08163, EC 3.1.2.14
   stearate + holo-[acyl-carrier protein] ⇌ Octadecanoyl-[acyl-carrier protein] + H2O  (intracellular)
   Genes: FRAAL2559 or FRAAL3859
   KEGG R08163

4. R08161, EC 1.14.19.2
   2 H2O + an oxidized electron acceptor + Hexadecenoyl-[acyl-carrier protein] ⇌ AH2 + dioxygen + palmitoyl-[acyl-carrier protein]  (intracellular)
   Genes: FRAAL0670
   KEGG R08161

5. R07762, EC 2.3.1.179, 2.3.1.199, 2.3.1.41
   CO(2) + 3-Oxostearoyl-[acp] + holo-[acyl-carrier protein] ⇌ carboxyacetyl-[acyl-carrier protein] + palmitoyl-[acyl-carrier protein]  (intracellular)
   Genes: FRAAL3652 or FRAAL5671
   KEGG R07762

6. Oleoyl-[acyl-carrier protein] hydrolase, EC 2.3.1.85, 3.1.2.14
   H2O + palmitoyl-[acyl-carrier protein] ⇌ H(+) + palmitate + holo-[acyl-carrier protein]  (intracellular)
   Genes: FRAAL2559 or FRAAL3859
   KEGG R01706

7. Oleoyl-[acyl-carrier-protein] hydrolase, EC 3.1.2.14
   oleate + holo-[acyl-carrier protein] ⇌ Oleoyl-[acyl-carrier protein] + H2O  (intracellular)
   Genes: FRAAL2559 or FRAAL3859
   KEGG R02814

8. Dodecanoyl-[acyl-carrier-protein] hydrolase, EC 3.1.2.14, 3.1.2.21
   H2O + a dodecanoyl-[acp] ⇌ H(+) + laurate + holo-[acyl-carrier protein]  (intracellular)
   Genes: FRAAL2559 or FRAAL3859
   KEGG R04014

9. R08159, EC 3.1.2.14
   H2O + myristoyl-[acyl-carrier protein] ⇌ H(+) + myristate + holo-[acyl-carrier protein]  (intracellular)
   Genes: FRAAL2559 or FRAAL3859
   KEGG R08159

10. acetyl-CoA:[acyl-carrier-protein] S-acetyltransferase, EC 2.3.1.179, 2.3.1.180, 2.3.1.38, 2.3.1.41, 2.3.1.85, 2.3.1.86
   CoA + acetyl-[acyl-carrier protein] ⇌ acetyl-CoA(4-) + holo-[acyl-carrier protein]  (intracellular)
   Genes: FRAAL0996 or FRAAL4077 or FRAAL4649 or FRAAL5669 or MetaCyc_GJ82_3141_MONOMER or MetaCyc_GJ82_3150_MONOMER or MetaCyc_GJ82_3324_MONOMER or MetaCyc_GJ82_4848_MONOMER or MetaCyc_GJ82_5437_MONOMER or MetaCyc_GJ82_6432_MONOMER
   KEGG R01624

11. Acyl-[acyl-carrier-protein]:malonyl-[acyl-carrier-protein] C-acyltransferase (decarboxylating), EC 2.3.1.179, 2.3.1.180, 2.3.1.41, 2.3.1.85, 2.3.1.86
   acetyl-[acyl-carrier protein] + carboxyacetyl-[acyl-carrier protein] ⇌ acetoacetyl-[acyl-carrier protein] + CO(2) + holo-[acyl-carrier protein]  (intracellular)
   Genes: FRAAL0996 or FRAAL4077 or FRAAL4649 or FRAAL5669 or FRAAL3652 or FRAAL5671
   KEGG R04355

12. Tetradecanoyl-[acyl-carrier protein]:malonyl-[acyl-carrier-protein] C-acyltransferase (decarboxylating), EC 2.3.1.179, 2.3.1.180, 2.3.1.41, 2.3.1.85, 2.3.1.86
   CO(2) + 3-oxopalmitoyl-[acyl-carrier protein] + holo-[acyl-carrier protein] ⇌ carboxyacetyl-[acyl-carrier protein] + myristoyl-[acyl-carrier protein]  (intracellular)
   Genes: FRAAL3652 or FRAAL5671
   KEGG R04968

13. dodecanoyl-[acyl-carrier-protein]:malonyl-[acyl-carrier-protein] C-acyltransferase (decarboxylating), EC 2.3.1.179, 2.3.1.180, 2.3.1.41, 2.3.1.85, 2.3.1.86
   CO(2) + 3-Oxotetradecanoyl-[acp] + holo-[acyl-carrier protein] ⇌ carboxyacetyl-[acyl-carrier protein] + a dodecanoyl-[acp]  (intracellular)
   Genes: FRAAL3652 or FRAAL5671
   KEGG R04726

14. Dodecanoyl-[acyl-carrier protein]:malonyl-CoA C-acyltransferase(decarboxylating, oxoacyl- and enoyl-reducing), EC 1.3.1.9, 2.3.1.86
   H(+) + NADH(2-) + trans-Dodec-2-enoyl-[acp] ⇌ a dodecanoyl-[acp] + NAD(+)  (intracellular)
   Genes: FRAAL4522
   KEGG R04724

15. Dodecanoyl-[acyl-carrier protein]: malonyl-CoA C-acyltransferase(decarboxylating, oxoacyl- and enoyl-reducing and thioester-hydrolysing), EC 1.3.1.10, 2.3.1.85
   H(+) + trans-Dodec-2-enoyl-[acp] + NADPH ⇌ NADP(+) + a dodecanoyl-[acp]  (intracellular)
   Genes: FRAAL4522
   KEGG R04725

16. R07763, EC 1.1.1.100
   H(+) + 3-Oxostearoyl-[acp] + NADPH ⇌ 3-Hydroxyoctadecanoyl-[acp] + NADP(+)  (intracellular)
   Genes: FRAAL3362 or FRAAL3528 or FRAAL3618 or FRAAL4385 or FRAAL4518 or FRAAL5468 or FRAAL5558
   KEGG R07763

17. (3R)-3-Hydroxypalmitoyl-[acyl-carrier-protein]:NADP+ oxidoreductase, EC 1.1.1.100, 2.3.1.85, 2.3.1.86
   H(+) + 3-oxopalmitoyl-[acyl-carrier protein] + NADPH ⇌ (3R)-3-Hydroxypalmitoyl-[acyl-carrier protein] + NADP(+)  (intracellular)
   Genes: FRAAL3362 or FRAAL3528 or FRAAL3618 or FRAAL4385 or FRAAL4518 or FRAAL5468 or FRAAL5558
   KEGG R04543

18. (3R)-3-Hydroxytetradecanoyl-[acyl-carrier-protein]:NADP+ oxidoreductase, EC 1.1.1.100, 2.3.1.85, 2.3.1.86
   H(+) + 3-Oxotetradecanoyl-[acp] + NADPH ⇌ (3R)-3-Hydroxytetradecanoyl-[acyl-carrier protein] + NADP(+)  (intracellular)
   Genes: FRAAL3362 or FRAAL3528 or FRAAL3618 or FRAAL4385 or FRAAL4518 or FRAAL5468 or FRAAL5558
   KEGG R04566

19. (3R)-3-Hydroxydodecanoyl-[acyl-carrier-protein]:NADP+ oxidoreductase, EC 1.1.1.100, 2.3.1.85, 2.3.1.86
   H(+) + 3-Oxododecanoyl-[acp] + NADPH ⇌ (R)-3-Hydroxydodecanoyl-[acp] + NADP(+)  (intracellular)
   Genes: FRAAL3362 or FRAAL3528 or FRAAL3618 or FRAAL4385 or FRAAL4518 or FRAAL5468 or FRAAL5558
   KEGG R04964

20. (3R)-3-Hydroxydecanoyl-[acyl-carrier-protein]:NADP+ oxidoreductase, EC 1.1.1.100, 2.3.1.85, 2.3.1.86
   H(+) + 3-Oxodecanoyl-[acp] + NADPH ⇌ (3R)-3-Hydroxydecanoyl-[acyl-carrier protein] + NADP(+)  (intracellular)
   Genes: FRAAL3362 or FRAAL3528 or FRAAL3618 or FRAAL4385 or FRAAL4518 or FRAAL5468 or FRAAL5558
   KEGG R04534

21. (3R)-3-Hydroxyoctanoyl-[acyl-carrier-protein]:NADP+ oxidoreductase, EC 1.1.1.100, 2.3.1.85, 2.3.1.86
   H(+) + 3-Oxooctanoyl-[acp] + NADPH ⇌ (3R)-3-Hydroxyoctanoyl-[acyl-carrier protein] + NADP(+)  (intracellular)
   Genes: FRAAL3362 or FRAAL3528 or FRAAL3618 or FRAAL4385 or FRAAL4518 or FRAAL5468 or FRAAL5558
   KEGG R04536

22. (3R)-3-Hydroxyhexanoyl-[acyl-carrier-protein]:NADP+ oxidoreductase, EC 1.1.1.100, 2.3.1.85, 2.3.1.86
   H(+) + 3-Oxohexanoyl-[acp] + NADPH ⇌ (R)-3-Hydroxyhexanoyl-[acp] + NADP(+)  (intracellular)
   Genes: FRAAL3362 or FRAAL3528 or FRAAL3618 or FRAAL4385 or FRAAL4518 or FRAAL5468 or FRAAL5558
   KEGG R04953

23. (3R)-3-Hydroxybutanoyl-[acyl-carrier protein]:NADP+ oxidoreductase, EC 1.1.1.100, 2.3.1.85, 2.3.1.86
   H(+) + acetoacetyl-[acyl-carrier protein] + NADPH ⇌ NADP(+) + (3R)-3-Hydroxybutanoyl-[acyl-carrier protein]  (intracellular)
   Genes: FRAAL3362 or FRAAL3528 or FRAAL3618 or FRAAL4385 or FRAAL4518 or FRAAL5468 or FRAAL5558
   KEGG R04533

24. Hexadecanoyl-[acyl-carrier protein:malonyl-CoA C-acyltransferase(decarboxylating, oxoacyl- and enoyl-reducing and thioester-hydrolysing), EC 1.3.1.10, 2.3.1.85
   H(+) + trans-Hexadec-2-enoyl-[acp] + NADPH ⇌ NADP(+) + palmitoyl-[acyl-carrier protein]  (intracellular)
   Genes: FRAAL4522
   KEGG R04970

25. Hexadecanoyl-[acyl-carrier protein]:malonyl-CoA C-acyltransferase(decarboxylating, oxoacyl- and enoyl-reducing), EC 1.3.1.9, 2.3.1.86
   H(+) + NADH(2-) + trans-Hexadec-2-enoyl-[acp] ⇌ NAD(+) + palmitoyl-[acyl-carrier protein]  (intracellular)
   Genes: FRAAL4522
   KEGG R04969

26. Tetradecanoyl-[acyl-carrier protein]:malonyl-CoA C-acyltransferase(decarboxylating, oxoacyl- and enoyl-reducing), EC 1.3.1.9, 2.3.1.86
   H(+) + NADH(2-) + trans-Tetradec-2-enoyl-[acp] ⇌ myristoyl-[acyl-carrier protein] + NAD(+)  (intracellular)
   Genes: FRAAL4522
   KEGG R04966

27. Tetradecanoyl-[acyl-carrier protein]:malonyl-CoA C-acyltransferase(decarboxylating, oxoacyl- and enoyl-reducing and thioester-hydrolysing), EC 1.3.1.10, 2.3.1.85
   H(+) + trans-Tetradec-2-enoyl-[acp] + NADPH ⇌ NADP(+) + myristoyl-[acyl-carrier protein]  (intracellular)
   Genes: FRAAL4522
   KEGG R04967

28. Decanoyl-[acyl-carrier protein]:malonyl-CoA C-acyltransferase(decarboxylating, oxoacyl- and enoyl-reducing and thioester-hydrolysing), EC 1.3.1.10, 2.3.1.85
   H(+) + trans-Dec-2-enoyl-[acp] + NADPH ⇌ decanoyl-[acyl-carrier protein] + NADP(+)  (intracellular)
   Genes: FRAAL4522
   KEGG R04962

29. Decanoyl-[acyl-carrier protein]:malonyl-[acyl-carrier-protein] C-acyltransferase (decarboxylating), EC 2.3.1.179, 2.3.1.180, 2.3.1.41, 2.3.1.85, 2.3.1.86
   CO(2) + 3-Oxododecanoyl-[acp] + holo-[acyl-carrier protein] ⇌ decanoyl-[acyl-carrier protein] + carboxyacetyl-[acyl-carrier protein]  (intracellular)
   Genes: FRAAL3652 or FRAAL5671
   KEGG R04963

30. Decanoyl-[acyl-carrier protein]:malonyl-CoA C-acyltransferase(decarboxylating, oxoacyl- and enoyl-reducing), EC 1.3.1.9, 2.3.1.86
   H(+) + NADH(2-) + trans-Dec-2-enoyl-[acp] ⇌ decanoyl-[acyl-carrier protein] + NAD(+)  (intracellular)
   Genes: FRAAL4522
   KEGG R04961

31. Octanoyl-[acyl-carrier protein]:malonyl-CoA C-acyltransferase(decarboxylating, oxoacyl- and enoyl-reducing), EC 1.3.1.9, 2.3.1.86
   H(+) + NADH(2-) + trans-Oct-2-enoyl-[acp] ⇌ NAD(+) + octanoyl-[acyl-carrier protein]  (intracellular)
   Genes: FRAAL4522
   KEGG R04958

32. Hexanoyl-[acyl-carrier protein]:malonyl-CoA C-acyltransferase(decarboxylating, oxoacyl- and enoyl-reducing), EC 1.3.1.9, 2.3.1.86
   H(+) + NADH(2-) + trans-Hex-2-enoyl-[acp] ⇌ Hexanoyl-[acp] + NAD(+)  (intracellular)
   Genes: FRAAL4522
   KEGG R04955

33. hexanoyl-[acyl-carrier protein]:malonyl-[acyl-carrier-protein] C-acyltransferase (decarboxylating), EC 2.3.1.179, 2.3.1.180, 2.3.1.41, 2.3.1.85, 2.3.1.86
   CO(2) + 3-Oxooctanoyl-[acp] + holo-[acyl-carrier protein] ⇌ carboxyacetyl-[acyl-carrier protein] + Hexanoyl-[acp]  (intracellular)
   Genes: FRAAL3652 or FRAAL5671
   KEGG R04957

34. Hexanoyl-[acyl-carrier protein]:oxoacyl- and enoyl-reducing and thioester-hydrolysing), EC 1.3.1.10, 2.3.1.85
   H(+) + trans-Hex-2-enoyl-[acp] + NADPH ⇌ Hexanoyl-[acp] + NADP(+)  (intracellular)
   Genes: FRAAL4522
   KEGG R04956

35. Octanoyl-[acyl-carrier protein]:malonyl-CoA C-acyltransferase(decarboxylating, oxoacyl- and enoyl-reducing and thioester-hydrolysing), EC 1.3.1.10, 2.3.1.85
   H(+) + trans-Oct-2-enoyl-[acp] + NADPH ⇌ NADP(+) + octanoyl-[acyl-carrier protein]  (intracellular)
   Genes: FRAAL4522
   KEGG R04959

36. Butyryl-[acyl-carrier protein]:malonyl-CoA C-acyltransferase(decarboxylating, oxoacyl- and enoyl-reducing and thioester-hydrolysing), EC 1.3.1.10
   H(+) + But-2-enoyl-[acyl-carrier protein] + NADPH ⇌ Butyryl-[acp] + NADP(+)  (intracellular)
   Genes: FRAAL4522
   KEGG R04430

37. butyryl-[acyl-carrier protein]:malonyl-[acyl-carrier-protein] C-acyltransferase (decarboxylating), EC 2.3.1.179, 2.3.1.180, 2.3.1.41, 2.3.1.85, 2.3.1.86
   CO(2) + 3-Oxohexanoyl-[acp] + holo-[acyl-carrier protein] ⇌ carboxyacetyl-[acyl-carrier protein] + Butyryl-[acp]  (intracellular)
   Genes: FRAAL3652 or FRAAL5671
   KEGG R04952

38. Butyryl-[acyl-carrier protein]:malonyl-CoA C-acyltransferase(decarboxylating, oxoacyl- and enoyl-reducing), EC 1.3.1.9, 2.3.1.86
   H(+) + NADH(2-) + But-2-enoyl-[acyl-carrier protein] ⇌ Butyryl-[acp] + NAD(+)  (intracellular)
   Genes: FRAAL4522
   KEGG R04429

39. Octanoyl-[acyl-carrier protein]:malonyl-[acyl-carrier-protein] C-acyltransferase (decarboxylating), EC 2.3.1.179, 2.3.1.180, 2.3.1.41, 2.3.1.85, 2.3.1.86
   CO(2) + 3-Oxodecanoyl-[acp] + holo-[acyl-carrier protein] ⇌ carboxyacetyl-[acyl-carrier protein] + octanoyl-[acyl-carrier protein]  (intracellular)
   Genes: FRAAL3652 or FRAAL5671
   KEGG R04960

40. Malonyl-CoA:[acyl-carrier-protein] S-malonyltransferase, EC 2.3.1.0, 2.3.1.39, 2.3.1.85, 2.3.1.86
   CoA + carboxyacetyl-[acyl-carrier protein] ⇌ malonyl-CoA(5-) + holo-[acyl-carrier protein]  (intracellular)
   Genes: FRAAL5668
   KEGG R01626

41. Acetyl-CoA:carbon-dioxide ligase (ADP-forming), EC 6.4.1.2
   H(+) + malonyl-CoA(5-) + ADP + phosphate ⇌ acetyl-CoA(4-) + ATP + bicarbonate  (intracellular)
   Genes: FRAAL1154 or FRAAL3196 or FRAAL3197 or FRAAL3198 or FRAAL6005 or FRAAL1210 or FRAAL3159
   KEGG R00742

42. Palmitate:CoA ligase (AMP-forming), EC 6.2.1.12, 6.2.1.3
   diphosphate(3-) + AMP + palmitoyl-CoA ⇌ palmitate + CoA + ATP  (intracellular)
   Genes: FRAAL2616 or FRAAL3190 or FRAAL5098 or MetaCyc_GJ82_721_MONOMER or MetaCyc_GJ82_1612_MONOMER or MetaCyc_GJ82_1634_MONOMER or MetaCyc_GJ82_2793_MONOMER or MetaCyc_GJ82_3137_MONOMER or MetaCyc_GJ82_3353_MONOMER or MetaCyc_GJ82_3374_MONOMER or MetaCyc_GJ82_3462_MONOMER or MetaCyc_GJ82_3503_MONOMER or MetaCyc_GJ82_5190_MONOMER
   KEGG R01280

Genes: FRAAL0670, FRAAL3781, FRAAL4522, FRAAL3652, FRAAL5671, FRAAL3362, FRAAL3528, FRAAL3618, FRAAL4385, FRAAL4518, FRAAL5468, FRAAL5558, FRAAL2559, FRAAL3859, FRAAL0996, FRAAL4077, FRAAL4649, FRAAL5669, MetaCyc_GJ82_3141_MONOMER, MetaCyc_GJ82_3150_MONOMER, MetaCyc_GJ82_3324_MONOMER, MetaCyc_GJ82_4848_MONOMER, MetaCyc_GJ82_5437_MONOMER, MetaCyc_GJ82_6432_MONOMER, FRAAL5668, FRAAL2616, FRAAL3190, FRAAL5098, MetaCyc_GJ82_721_MONOMER, MetaCyc_GJ82_1612_MONOMER, MetaCyc_GJ82_1634_MONOMER, MetaCyc_GJ82_2793_MONOMER, MetaCyc_GJ82_3137_MONOMER, MetaCyc_GJ82_3353_MONOMER, MetaCyc_GJ82_3374_MONOMER, MetaCyc_GJ82_3462_MONOMER, MetaCyc_GJ82_3503_MONOMER, MetaCyc_GJ82_5190_MONOMER, FRAAL1154, FRAAL3196, FRAAL3197, FRAAL3198, FRAAL6005, FRAAL1210, FRAAL3159

Subsystem: Fatty acid biosynthesis